Photobacterium_profundum_SS9_SEED_model (yw595/SEED): genome-scale metabolic model of Photobacterium profundum SS9
File Seed298386.1.xml in the GitHub repository yw595/SEED.

The model has 1432 reactions, 1328 metabolites and 1097 genes. Metabolites by compartment: cytosol 1079, extracellular 249.

Subsystems (reactions, genes):
- Reactions with no subsystem: 707, 480
- Exchange and demand reactions: 125, 0
- Purine conversions: 33, 31
- pyrimidine conversions: 29, 20
- Fatty Acid Biosynthesis FASII: 27, 19
- Methionine Biosynthesis: 20, 15
- Folate Biosynthesis: 20, 15
- Branched-Chain Amino Acid Biosynthesis: 14, 12
- KDO2-Lipid A biosynthesis: 14, 14
- TCA Cycle: 14, 15
- Heme and Siroheme Biosynthesis: 13, 14
- De Novo Purine Biosynthesis: 12, 11
- Pyridoxin (Vitamin B6) Biosynthesis: 10, 9
- Mevalonate Branch of Isoprenoid Biosynthesis: 10, 9
- NAD and NADP cofactor biosynthesis global: 10, 13
- Isoleucine degradation: 9, 16
- Histidine Biosynthesis: 9, 8
- Inositol catabolism: 9, 12
- Glutamine, Glutamate, Aspartate and Asparagine Biosynthesis: 9, 13
- Leucine Degradation and HMG-CoA Metabolism: 9, 11
- Tryptophan synthesis: 9, 7
- Ubiquinone Biosynthesis: 8, 9
- Arginine and Ornithine Degradation: 8, 10
- Riboflavin, FMN and FAD metabolism: 8, 9
- Menaquinone and Phylloquinone Biosynthesis: 8, 10
- n-Phenylalkanoic acid degradation: 8, 10
- Formaldehyde assimilation: Ribulose monophosphate pathway: 8, 11
- Coenzyme A Biosynthesis: 8, 7
- Arginine Biosynthesis: 7, 8
- Common Pathway For Synthesis of Aromatic Compounds (DAHP synthase to chorismate): 7, 13
- Glycerol and Glycerol-3-phosphate Uptake and Utilization: 7, 10
- Valine degradation: 7, 12
- D-Galacturonate Utilization: 7, 10
- Lysine Biosynthesis DAP Pathway: 7, 8
- Thiamin biosynthesis: 7, 6
- Glycolysis and Gluconeogenesis: 6, 8
- Methylcitrate cycle: 6, 6
- Pterin biosynthesis: 6, 3
- Inorganic Sulfur Assimilation: 6, 9
- Pyruvate metabolism I: anaplerotic reactions, PEP: 6, 15
- Cobalamin synthesis: 6, 6
- Deoxyribose and Deoxynucleoside Catabolism: 6, 6
- Pentose phosphate pathway: 5, 5
- Sialic Acid Metabolism: 5, 4
- LOS core oligosaccharide biosynthesis: 5, 6
- MLST: 5, 6
- Fermentations: Mixed acid: 4, 7
- Butanol Biosynthesis: 4, 9
- Pyruvate metabolism II: acetyl-CoA, acetogenesis from pyruvate: 4, 7
- Lactose and Galactose Uptake and Utilization: 4, 4
- Coenzyme B12 biosynthesis: 4, 2
- Proline Synthesis: 4, 3
- Aromatic amino acid degradation: 4, 6
- Pyruvate Alanine Serine Interconversions: 4, 7
- Biotin biosynthesis: 4, 5
- Histidine Degradation: 4, 4
- L-ascorbate utilization (and related gene clusters): 4, 4
- Threonine and Homoserine Biosynthesis: 4, 8
- Threonine degradation: 3, 3
- Acetyl-CoA fermentation to Butyrate: 3, 6
- Isoprenoid Biosynthesis: 3, 2
- Serine Biosynthesis: 3, 5
- Methylglyoxal Metabolism: 3, 4
- Beta-Glucoside Metabolism: 3, 2
- Alanine biosynthesis: 3, 5
- Glycine cleavage system: 3, 6
- Phenylalanine and Tyrosine Branches from Chorismate: 3, 3
- Proline, 4-hydroxyproline uptake and utilization: 3, 1
- Macromolecule biosynthesis: 3, 108
- Ribitol, Xylitol, Arabitol, Mannitol and Sorbitol utilization: 2, 2
- Chitin and N-acetylglucosamine utilization: 2, 7
- Sucrose utilization: 2, 1
- Maltose and Maltodextrin Utilization: 2, 4
- Teichoic and lipoteichoic acids biosynthesis: 2, 2
- Protection from Reactive Oxygen Species: 2, 3
- Threonine anaerobic catabolism gene cluster: 2, 4
- Glyoxylate bypass: 2, 6
- Choline and Betaine Uptake and Betaine Biosynthesis: 2, 1
- Siderophore enterobactin biosynthesis and ferric enterbactin transport: 2, 3
- Sucrose Metabolism: 2, 3
- D-ribose utilization: 2, 2
- Carotenoids: 2, 1
- One-carbon metabolism by tetrahydropterines: 2, 3
- Polyamine Metabolism: 2, 3
- D-galactarate, D-glucarate and D-glycerate catabolism: 2, 3
- Glutathione synthesis: 2, 3
- Glycerolipid and Glycerophospholipid Metabolism in Bacteria: 2, 8
- Serine-glyoxylate cycle: 2, 3
- Protocatechuate branch of beta-ketoadipate pathway: 1, 1
- Dihydroxyacetone kinases: 1, 6
- Methicillin resistance in Staphylococci: 1, 1
- Xylose utilization: 1, 1
- Mannitol Utilization: 1, 1
- Lysine degradation: 1, 1
- D-Tagatose and Galactitol Utilization: 1, 4
- Fructose utilization: 1, 1
- Protein Acetylation and Deacetylation in Bacteria: 1, 1
- Biphenyl Degradation: 1, 1
- Di-Inositol-Phosphate biosynthesis: 1, 1
- Hexitol degradation: 1, 1
- Calvin-Benson cycle: 1, 1
- Pyruvate:ferredoxin oxidoreductase: 1, 1
- Lipid A-Ara4N pathway ( Polymyxin resistance ): 1, 2
- Glu-tRNA(Gln) transamidation: 1, 1
- Glycolate, glyoxylate interconversions: 1, 1
- Chorismate Synthesis: 1, 3
- tRNA modification Archaea Henri: 1, 1
- Fermentations: Lactate: 1, 1
- CMP-N-acetylneuraminate Biosynthesis: 1, 1
- Mannose Metabolism: 1, 1
- N-linked Glycosylation in Bacteria: 1, 5
- Fructooligosaccharides(FOS) and Raffinose Utilization: 1, 2
- Catechol branch of beta-ketoadipate pathway: 1, 1
- Respiratory dehydrogenases 1: 1, 1
- Trehalose Uptake and Utilization: 1, 1
- Propanediol utilization: 1, 1
- tRNA processing: 1, 9
- Lysine biosynthesis AAA pathway 2: 1, 1
- Succinate dehydrogenase: 1, 8
- Entner-Doudoroff Pathway: 1, 1
- Terminal cytochrome C oxidases: 1, 11
- Glyoxylate Synthesis: 1, 1

Biomass reaction Biomass: 34.7965 H2O + 40.1701 ATP + 0.00340879 NAD + 0.00340879 NADP + 0.00340879 CoA + 0.00340879 FAD + 0.00340879 Pyridoxal phosphate + 0.00340879 S-Adenosyl-L-methionine + 0.256013 L-Glutamate + 0.00340879 Heme + 0.00340879 Mn2+ + 0.595803 Glycine + 0.00340879 Zn2+ + 0.500058 L-Alanine + 0.209101 GTP + 0.333546 L-Lysine + 0.234679 L-Aspartate + 0.00340879 GSH + 0.00340879 Sulfate + 0.288275 L-Arginine + 0.129877 CTP + 0.256013 L-Glutamine + 0.209702 L-Serine + 0.00340879 TPP + 0.00340879 Cu2+ + 0.149341 L-Methionine + 0.140267 UTP + 0.00340879 Ca2+ + 0.0551573 L-Tryptophan + 0.180562 L-Phenylalanine + 0.134251 L-Tyrosine + 0.0889802 L-Cysteine + 0.00340879 Tetrahydrofolate + 0.00340879 Cl- + 0.438657 L-Leucine + 0.0136898 dATP + 0.00340879 Putrescine + 0.0926226 L-Histidine + 0.215426 L-Proline + 0.234679 L-Asparagine + 0.00340879 Co2+ + 0.411598 L-Valine + 0.246647 L-Threonine + 0.00340879 Calomide + 0.00340879 10-Formyltetrahydrofolate + 0.00340879 K+ + 0.00340879 Riboflavin + 0.00980545 dGTP + 0.00340879 Mg_Mg + 0.00340879 Spermidine + 0.282551 L-Isoleucine + 0.00340879 5-Methyltetrahydrofolate + 0.00980545 dCTP + 0.0136898 TTP + 0.00340879 Siroheme + 0.0290879 Bactoprenyl diphosphate + 0.00340879 Fe2+ + 0.00340879 fe3 + 0.00340879 ACP + 0.00340879 2-Demethylmenaquinone 8 + 0.0290879 core oligosaccharide lipid A + 0.00340879 Menaquinone 8 + 0.010648 phosphatidylethanolamine dioctadecanoyl + 0.010648 Phosphatidylglycerol dioctadecanoyl + 0.00340879 Ubiquinone-8 + 0.0290879 Peptidoglycan polymer (n subunits) + 0.010648 Diisoheptadecanoylphosphatidylethanolamine + 0.010648 Dianteisoheptadecanoylphosphatidylethanolamine + 0.010648 Diisoheptadecanoylphosphatidylglycerol + 0.010648 Dianteisoheptadecanoylphosphatidylglycerol + 0.010648 Stearoylcardiolipin (B. subtilis) + 0.010648 Isoheptadecanoylcardiolipin (B. subtilis) + 0.010648 Anteisoheptadecanoylcardiolipin (B. subtilis) + Protein biosynthesis + DNA replication + RNA transcription => 40 ADP + 39.9966 Phosphate + 0.602392 PPi + 40 H+ + 0.00340879 Dimethylbenzimidazole + 0.00340879 Cobinamide + Biomass + 0.00340879 apo-ACP + 0.0290879 Peptidoglycan polymer (n-1 subunits)